modelPP_EST (edkerk/pcSecYeastSpecies): Reactions with no subsystem (part 100 of 129)
Organism: Komagataella phaffii GS115
18090 reactions and 849 genes.

reaction | equation | compartment | EC | gene rule | PMID
r_PAS_chr3_0181_peptide_translation | 2530 H2O + 1265 ATP + 1265 GTP + 15 L-Tyrosyl-tRNA(Tyr) + 50 L-Alanyl-tRNA(Ala) + 35 L-Arginyl-tRNA(Arg) + 24 L-Asparaginyl-tRNA(Asn) + 9 L-Cysteinyl-tRNA(Cys) + 14 L-Glutaminyl-tRNA(Gln) + 44 Glycyl-tRNA(Gly) + 14 L-Histidyl-tRNA(His) + 39 L-Isoleucyl-tRNA(Ile) + 56 L-Leucyl-tRNA(Leu) + 35 L-Lysine-tRNA (Lys) + 17 L-Methionyl-tRNA (Met) + 28 L-Phenylalanyl-tRNA(Phe) + 38 L-Prolyl-tRNA(Pro) + 47 L-Seryl-tRNA(Ser) + 35 L-Threonyl-tRNA(Thr) + 4 L-Tryptophanyl-tRNA(Trp) + 52 L-Valyl-tRNA(Val) + 36 L-Aspartyl-tRNA(Asp) + 40 L-Glutamyl-tRNA(Glu) → 2530 H+ + 2530 Phosphate + 1265 ADP + 1265 GDP + 15 tRNA(Tyr) + 50 tRNA(Ala) + 35 tRNA(Arg) + 24 tRNA(Asn) + 9 tRNA(Cys) + 14 tRNA(Gln) + 44 tRNA(Gly) + 14 tRNA(His) + 39 tRNA(Ile) + 56 tRNA(Leu) + 35 tRNA(Lys) + 17 tRNA(Met) + 28 tRNA(Phe) + 38 tRNA(Pro) + 47 tRNA(Ser) + 35 tRNA(Thr) + 4 tRNA(Trp) + 52 tRNA(Val) + 36 tRNA(Asp) + 40 tRNA (Glu) + PAS_chr3_0181_peptide | cytoplasm | - | - | -
r_PAS_chr3_0184_peptide_translation | 1974 H2O + 987 ATP + 987 GTP + 29 L-Tyrosyl-tRNA(Tyr) + 24 L-Alanyl-tRNA(Ala) + 14 L-Arginyl-tRNA(Arg) + 31 L-Asparaginyl-tRNA(Asn) + 6 L-Cysteinyl-tRNA(Cys) + 28 L-Glutaminyl-tRNA(Gln) + 29 Glycyl-tRNA(Gly) + 13 L-Histidyl-tRNA(His) + 26 L-Isoleucyl-tRNA(Ile) + 38 L-Leucyl-tRNA(Leu) + 42 L-Lysine-tRNA (Lys) + 11 L-Methionyl-tRNA (Met) + 21 L-Phenylalanyl-tRNA(Phe) + 23 L-Prolyl-tRNA(Pro) + 39 L-Seryl-tRNA(Ser) + 24 L-Threonyl-tRNA(Thr) + 3 L-Tryptophanyl-tRNA(Trp) + 38 L-Valyl-tRNA(Val) + 26 L-Aspartyl-tRNA(Asp) + 28 L-Glutamyl-tRNA(Glu) → 1974 H+ + 1974 Phosphate + 987 ADP + 987 GDP + 29 tRNA(Tyr) + 24 tRNA(Ala) + 14 tRNA(Arg) + 31 tRNA(Asn) + 6 tRNA(Cys) + 28 tRNA(Gln) + 29 tRNA(Gly) + 13 tRNA(His) + 26 tRNA(Ile) + 38 tRNA(Leu) + 42 tRNA(Lys) + 11 tRNA(Met) + 21 tRNA(Phe) + 23 tRNA(Pro) + 39 tRNA(Ser) + 24 tRNA(Thr) + 3 tRNA(Trp) + 38 tRNA(Val) + 26 tRNA(Asp) + 28 tRNA (Glu) + PAS_chr3_0184_peptide | cytoplasm | - | - | -
r_PAS_chr3_0188_peptide_translation | 2246 H2O + 1123 ATP + 1123 GTP + 12 L-Tyrosyl-tRNA(Tyr) + 45 L-Alanyl-tRNA(Ala) + 18 L-Arginyl-tRNA(Arg) + 25 L-Asparaginyl-tRNA(Asn) + 3 L-Cysteinyl-tRNA(Cys) + 22 L-Glutaminyl-tRNA(Gln) + 42 Glycyl-tRNA(Gly) + 12 L-Histidyl-tRNA(His) + 43 L-Isoleucyl-tRNA(Ile) + 53 L-Leucyl-tRNA(Leu) + 35 L-Lysine-tRNA (Lys) + 11 L-Methionyl-tRNA (Met) + 28 L-Phenylalanyl-tRNA(Phe) + 24 L-Prolyl-tRNA(Pro) + 40 L-Seryl-tRNA(Ser) + 32 L-Threonyl-tRNA(Thr) + 6 L-Tryptophanyl-tRNA(Trp) + 46 L-Valyl-tRNA(Val) + 30 L-Aspartyl-tRNA(Asp) + 34 L-Glutamyl-tRNA(Glu) → 2246 H+ + 2246 Phosphate + 1123 ADP + 1123 GDP + 12 tRNA(Tyr) + 45 tRNA(Ala) + 18 tRNA(Arg) + 25 tRNA(Asn) + 3 tRNA(Cys) + 22 tRNA(Gln) + 42 tRNA(Gly) + 12 tRNA(His) + 43 tRNA(Ile) + 53 tRNA(Leu) + 35 tRNA(Lys) + 11 tRNA(Met) + 28 tRNA(Phe) + 24 tRNA(Pro) + 40 tRNA(Ser) + 32 tRNA(Thr) + 6 tRNA(Trp) + 46 tRNA(Val) + 30 tRNA(Asp) + 34 tRNA (Glu) + PAS_chr3_0188_peptide | cytoplasm | - | - | -
r_PAS_chr3_0198_peptide_translation | 1162 H2O + 581 ATP + 581 GTP + 10 L-Tyrosyl-tRNA(Tyr) + 19 L-Alanyl-tRNA(Ala) + 14 L-Arginyl-tRNA(Arg) + 6 L-Asparaginyl-tRNA(Asn) + 7 L-Cysteinyl-tRNA(Cys) + 7 L-Glutaminyl-tRNA(Gln) + 20 Glycyl-tRNA(Gly) + 6 L-Histidyl-tRNA(His) + 27 L-Isoleucyl-tRNA(Ile) + 26 L-Leucyl-tRNA(Leu) + 8 L-Lysine-tRNA (Lys) + 7 L-Methionyl-tRNA (Met) + 21 L-Phenylalanyl-tRNA(Phe) + 14 L-Prolyl-tRNA(Pro) + 24 L-Seryl-tRNA(Ser) + 18 L-Threonyl-tRNA(Thr) + 8 L-Tryptophanyl-tRNA(Trp) + 19 L-Valyl-tRNA(Val) + 13 L-Aspartyl-tRNA(Asp) + 16 L-Glutamyl-tRNA(Glu) → 1162 H+ + 1162 Phosphate + 581 ADP + 581 GDP + 10 tRNA(Tyr) + 19 tRNA(Ala) + 14 tRNA(Arg) + 6 tRNA(Asn) + 7 tRNA(Cys) + 7 tRNA(Gln) + 20 tRNA(Gly) + 6 tRNA(His) + 27 tRNA(Ile) + 26 tRNA(Leu) + 8 tRNA(Lys) + 7 tRNA(Met) + 21 tRNA(Phe) + 14 tRNA(Pro) + 24 tRNA(Ser) + 18 tRNA(Thr) + 8 tRNA(Trp) + 19 tRNA(Val) + 13 tRNA(Asp) + 16 tRNA (Glu) + PAS_chr3_0198_peptide | cytoplasm | - | - | -
r_PAS_chr3_0199_peptide_translation | 2122 H2O + 1061 ATP + 1061 GTP + 27 L-Tyrosyl-tRNA(Tyr) + 28 L-Alanyl-tRNA(Ala) + 25 L-Arginyl-tRNA(Arg) + 29 L-Asparaginyl-tRNA(Asn) + 7 L-Cysteinyl-tRNA(Cys) + 20 L-Glutaminyl-tRNA(Gln) + 26 Glycyl-tRNA(Gly) + 11 L-Histidyl-tRNA(His) + 39 L-Isoleucyl-tRNA(Ile) + 52 L-Leucyl-tRNA(Leu) + 36 L-Lysine-tRNA (Lys) + 10 L-Methionyl-tRNA (Met) + 23 L-Phenylalanyl-tRNA(Phe) + 20 L-Prolyl-tRNA(Pro) + 45 L-Seryl-tRNA(Ser) + 34 L-Threonyl-tRNA(Thr) + 6 L-Tryptophanyl-tRNA(Trp) + 27 L-Valyl-tRNA(Val) + 35 L-Aspartyl-tRNA(Asp) + 30 L-Glutamyl-tRNA(Glu) → 2122 H+ + 2122 Phosphate + 1061 ADP + 1061 GDP + 27 tRNA(Tyr) + 28 tRNA(Ala) + 25 tRNA(Arg) + 29 tRNA(Asn) + 7 tRNA(Cys) + 20 tRNA(Gln) + 26 tRNA(Gly) + 11 tRNA(His) + 39 tRNA(Ile) + 52 tRNA(Leu) + 36 tRNA(Lys) + 10 tRNA(Met) + 23 tRNA(Phe) + 20 tRNA(Pro) + 45 tRNA(Ser) + 34 tRNA(Thr) + 6 tRNA(Trp) + 27 tRNA(Val) + 35 tRNA(Asp) + 30 tRNA (Glu) + PAS_chr3_0199_peptide | cytoplasm | - | - | -
r_PAS_chr3_0215_peptide_translation | 1526 H2O + 763 ATP + 763 GTP + 30 L-Tyrosyl-tRNA(Tyr) + 13 L-Alanyl-tRNA(Ala) + 22 L-Arginyl-tRNA(Arg) + 22 L-Asparaginyl-tRNA(Asn) + 8 L-Cysteinyl-tRNA(Cys) + 9 L-Glutaminyl-tRNA(Gln) + 17 Glycyl-tRNA(Gly) + 12 L-Histidyl-tRNA(His) + 19 L-Isoleucyl-tRNA(Ile) + 25 L-Leucyl-tRNA(Leu) + 24 L-Lysine-tRNA (Lys) + 9 L-Methionyl-tRNA (Met) + 29 L-Phenylalanyl-tRNA(Phe) + 15 L-Prolyl-tRNA(Pro) + 27 L-Seryl-tRNA(Ser) + 19 L-Threonyl-tRNA(Thr) + 9 L-Tryptophanyl-tRNA(Trp) + 20 L-Valyl-tRNA(Val) + 26 L-Aspartyl-tRNA(Asp) + 26 L-Glutamyl-tRNA(Glu) → 1526 H+ + 1526 Phosphate + 763 ADP + 763 GDP + 30 tRNA(Tyr) + 13 tRNA(Ala) + 22 tRNA(Arg) + 22 tRNA(Asn) + 8 tRNA(Cys) + 9 tRNA(Gln) + 17 tRNA(Gly) + 12 tRNA(His) + 19 tRNA(Ile) + 25 tRNA(Leu) + 24 tRNA(Lys) + 9 tRNA(Met) + 29 tRNA(Phe) + 15 tRNA(Pro) + 27 tRNA(Ser) + 19 tRNA(Thr) + 9 tRNA(Trp) + 20 tRNA(Val) + 26 tRNA(Asp) + 26 tRNA (Glu) + PAS_chr3_0215_peptide | cytoplasm | - | - | -
r_PAS_chr3_0216_peptide_translation | 1666 H2O + 833 ATP + 833 GTP + 16 L-Tyrosyl-tRNA(Tyr) + 34 L-Alanyl-tRNA(Ala) + 21 L-Arginyl-tRNA(Arg) + 17 L-Asparaginyl-tRNA(Asn) + 5 L-Cysteinyl-tRNA(Cys) + 11 L-Glutaminyl-tRNA(Gln) + 31 Glycyl-tRNA(Gly) + 5 L-Histidyl-tRNA(His) + 24 L-Isoleucyl-tRNA(Ile) + 33 L-Leucyl-tRNA(Leu) + 28 L-Lysine-tRNA (Lys) + 6 L-Methionyl-tRNA (Met) + 22 L-Phenylalanyl-tRNA(Phe) + 20 L-Prolyl-tRNA(Pro) + 16 L-Seryl-tRNA(Ser) + 28 L-Threonyl-tRNA(Thr) + 4 L-Tryptophanyl-tRNA(Trp) + 34 L-Valyl-tRNA(Val) + 22 L-Aspartyl-tRNA(Asp) + 39 L-Glutamyl-tRNA(Glu) → 1666 H+ + 1666 Phosphate + 833 ADP + 833 GDP + 16 tRNA(Tyr) + 34 tRNA(Ala) + 21 tRNA(Arg) + 17 tRNA(Asn) + 5 tRNA(Cys) + 11 tRNA(Gln) + 31 tRNA(Gly) + 5 tRNA(His) + 24 tRNA(Ile) + 33 tRNA(Leu) + 28 tRNA(Lys) + 6 tRNA(Met) + 22 tRNA(Phe) + 20 tRNA(Pro) + 16 tRNA(Ser) + 28 tRNA(Thr) + 4 tRNA(Trp) + 34 tRNA(Val) + 22 tRNA(Asp) + 39 tRNA (Glu) + PAS_chr3_0216_peptide | cytoplasm | - | - | -
r_PAS_chr3_0218_peptide_translation | 1846 H2O + 923 ATP + 923 GTP + 22 L-Tyrosyl-tRNA(Tyr) + 15 L-Alanyl-tRNA(Ala) + 28 L-Arginyl-tRNA(Arg) + 21 L-Asparaginyl-tRNA(Asn) + 5 L-Cysteinyl-tRNA(Cys) + 14 L-Glutaminyl-tRNA(Gln) + 27 Glycyl-tRNA(Gly) + 17 L-Histidyl-tRNA(His) + 37 L-Isoleucyl-tRNA(Ile) + 49 L-Leucyl-tRNA(Leu) + 31 L-Lysine-tRNA (Lys) + 6 L-Methionyl-tRNA (Met) + 26 L-Phenylalanyl-tRNA(Phe) + 27 L-Prolyl-tRNA(Pro) + 31 L-Seryl-tRNA(Ser) + 26 L-Threonyl-tRNA(Thr) + 5 L-Tryptophanyl-tRNA(Trp) + 34 L-Valyl-tRNA(Val) + 17 L-Aspartyl-tRNA(Asp) + 23 L-Glutamyl-tRNA(Glu) → 1846 H+ + 1846 Phosphate + 923 ADP + 923 GDP + 22 tRNA(Tyr) + 15 tRNA(Ala) + 28 tRNA(Arg) + 21 tRNA(Asn) + 5 tRNA(Cys) + 14 tRNA(Gln) + 27 tRNA(Gly) + 17 tRNA(His) + 37 tRNA(Ile) + 49 tRNA(Leu) + 31 tRNA(Lys) + 6 tRNA(Met) + 26 tRNA(Phe) + 27 tRNA(Pro) + 31 tRNA(Ser) + 26 tRNA(Thr) + 5 tRNA(Trp) + 34 tRNA(Val) + 17 tRNA(Asp) + 23 tRNA (Glu) + PAS_chr3_0218_peptide | cytoplasm | - | - | -
r_PAS_chr3_0222_peptide_translation | 922 H2O + 461 ATP + 461 GTP + 16 L-Tyrosyl-tRNA(Tyr) + 17 L-Alanyl-tRNA(Ala) + 8 L-Arginyl-tRNA(Arg) + 10 L-Asparaginyl-tRNA(Asn) + L-Cysteinyl-tRNA(Cys) + 8 L-Glutaminyl-tRNA(Gln) + 10 Glycyl-tRNA(Gly) + 3 L-Histidyl-tRNA(His) + 12 L-Isoleucyl-tRNA(Ile) + 25 L-Leucyl-tRNA(Leu) + 10 L-Lysine-tRNA (Lys) + 5 L-Methionyl-tRNA (Met) + 14 L-Phenylalanyl-tRNA(Phe) + 14 L-Prolyl-tRNA(Pro) + 18 L-Seryl-tRNA(Ser) + 18 L-Threonyl-tRNA(Thr) + 7 L-Tryptophanyl-tRNA(Trp) + 24 L-Valyl-tRNA(Val) + 2 L-Aspartyl-tRNA(Asp) + 8 L-Glutamyl-tRNA(Glu) → 922 H+ + 922 Phosphate + 461 ADP + 461 GDP + 16 tRNA(Tyr) + 17 tRNA(Ala) + 8 tRNA(Arg) + 10 tRNA(Asn) + tRNA(Cys) + 8 tRNA(Gln) + 10 tRNA(Gly) + 3 tRNA(His) + 12 tRNA(Ile) + 25 tRNA(Leu) + 10 tRNA(Lys) + 5 tRNA(Met) + 14 tRNA(Phe) + 14 tRNA(Pro) + 18 tRNA(Ser) + 18 tRNA(Thr) + 7 tRNA(Trp) + 24 tRNA(Val) + 2 tRNA(Asp) + 8 tRNA (Glu) + PAS_chr3_0222_peptide | cytoplasm | - | - | -
r_PAS_chr3_0225_peptide_translation | 1966 H2O + 983 ATP + 983 GTP + 11 L-Tyrosyl-tRNA(Tyr) + 36 L-Alanyl-tRNA(Ala) + 17 L-Arginyl-tRNA(Arg) + 25 L-Asparaginyl-tRNA(Asn) + 4 L-Cysteinyl-tRNA(Cys) + 18 L-Glutaminyl-tRNA(Gln) + 45 Glycyl-tRNA(Gly) + 13 L-Histidyl-tRNA(His) + 32 L-Isoleucyl-tRNA(Ile) + 60 L-Leucyl-tRNA(Leu) + 27 L-Lysine-tRNA (Lys) + 6 L-Methionyl-tRNA (Met) + 19 L-Phenylalanyl-tRNA(Phe) + 17 L-Prolyl-tRNA(Pro) + 46 L-Seryl-tRNA(Ser) + 21 L-Threonyl-tRNA(Thr) + L-Tryptophanyl-tRNA(Trp) + 37 L-Valyl-tRNA(Val) + 27 L-Aspartyl-tRNA(Asp) + 29 L-Glutamyl-tRNA(Glu) → 1966 H+ + 1966 Phosphate + 983 ADP + 983 GDP + 11 tRNA(Tyr) + 36 tRNA(Ala) + 17 tRNA(Arg) + 25 tRNA(Asn) + 4 tRNA(Cys) + 18 tRNA(Gln) + 45 tRNA(Gly) + 13 tRNA(His) + 32 tRNA(Ile) + 60 tRNA(Leu) + 27 tRNA(Lys) + 6 tRNA(Met) + 19 tRNA(Phe) + 17 tRNA(Pro) + 46 tRNA(Ser) + 21 tRNA(Thr) + tRNA(Trp) + 37 tRNA(Val) + 27 tRNA(Asp) + 29 tRNA (Glu) + PAS_chr3_0225_peptide | cytoplasm | - | - | -
r_PAS_chr3_0226_peptide_translation | 2046 H2O + 1023 ATP + 1023 GTP + 13 L-Tyrosyl-tRNA(Tyr) + 26 L-Alanyl-tRNA(Ala) + 22 L-Arginyl-tRNA(Arg) + 19 L-Asparaginyl-tRNA(Asn) + 6 L-Cysteinyl-tRNA(Cys) + 7 L-Glutaminyl-tRNA(Gln) + 32 Glycyl-tRNA(Gly) + 6 L-Histidyl-tRNA(His) + 46 L-Isoleucyl-tRNA(Ile) + 71 L-Leucyl-tRNA(Leu) + 19 L-Lysine-tRNA (Lys) + 10 L-Methionyl-tRNA (Met) + 35 L-Phenylalanyl-tRNA(Phe) + 21 L-Prolyl-tRNA(Pro) + 58 L-Seryl-tRNA(Ser) + 36 L-Threonyl-tRNA(Thr) + 4 L-Tryptophanyl-tRNA(Trp) + 40 L-Valyl-tRNA(Val) + 19 L-Aspartyl-tRNA(Asp) + 21 L-Glutamyl-tRNA(Glu) → 2046 H+ + 2046 Phosphate + 1023 ADP + 1023 GDP + 13 tRNA(Tyr) + 26 tRNA(Ala) + 22 tRNA(Arg) + 19 tRNA(Asn) + 6 tRNA(Cys) + 7 tRNA(Gln) + 32 tRNA(Gly) + 6 tRNA(His) + 46 tRNA(Ile) + 71 tRNA(Leu) + 19 tRNA(Lys) + 10 tRNA(Met) + 35 tRNA(Phe) + 21 tRNA(Pro) + 58 tRNA(Ser) + 36 tRNA(Thr) + 4 tRNA(Trp) + 40 tRNA(Val) + 19 tRNA(Asp) + 21 tRNA (Glu) + PAS_chr3_0226_peptide | cytoplasm | - | - | -
r_PAS_chr3_0230_peptide_translation | 2634 H2O + 1317 ATP + 1317 GTP + 11 L-Tyrosyl-tRNA(Tyr) + 63 L-Alanyl-tRNA(Ala) + 28 L-Arginyl-tRNA(Arg) + 30 L-Asparaginyl-tRNA(Asn) + 3 L-Cysteinyl-tRNA(Cys) + 20 L-Glutaminyl-tRNA(Gln) + 62 Glycyl-tRNA(Gly) + 7 L-Histidyl-tRNA(His) + 43 L-Isoleucyl-tRNA(Ile) + 45 L-Leucyl-tRNA(Leu) + 52 L-Lysine-tRNA (Lys) + 9 L-Methionyl-tRNA (Met) + 31 L-Phenylalanyl-tRNA(Phe) + 28 L-Prolyl-tRNA(Pro) + 45 L-Seryl-tRNA(Ser) + 42 L-Threonyl-tRNA(Thr) + L-Tryptophanyl-tRNA(Trp) + 38 L-Valyl-tRNA(Val) + 48 L-Aspartyl-tRNA(Asp) + 52 L-Glutamyl-tRNA(Glu) → 2634 H+ + 2634 Phosphate + 1317 ADP + 1317 GDP + 11 tRNA(Tyr) + 63 tRNA(Ala) + 28 tRNA(Arg) + 30 tRNA(Asn) + 3 tRNA(Cys) + 20 tRNA(Gln) + 62 tRNA(Gly) + 7 tRNA(His) + 43 tRNA(Ile) + 45 tRNA(Leu) + 52 tRNA(Lys) + 9 tRNA(Met) + 31 tRNA(Phe) + 28 tRNA(Pro) + 45 tRNA(Ser) + 42 tRNA(Thr) + tRNA(Trp) + 38 tRNA(Val) + 48 tRNA(Asp) + 52 tRNA (Glu) + PAS_chr3_0230_peptide | cytoplasm | - | - | -
r_PAS_chr3_0236_peptide_translation | 1326 H2O + 663 ATP + 663 GTP + 24 L-Tyrosyl-tRNA(Tyr) + 24 L-Alanyl-tRNA(Ala) + 12 L-Arginyl-tRNA(Arg) + 9 L-Asparaginyl-tRNA(Asn) + 3 L-Cysteinyl-tRNA(Cys) + 11 L-Glutaminyl-tRNA(Gln) + 21 Glycyl-tRNA(Gly) + 10 L-Histidyl-tRNA(His) + 25 L-Isoleucyl-tRNA(Ile) + 42 L-Leucyl-tRNA(Leu) + 16 L-Lysine-tRNA (Lys) + 5 L-Methionyl-tRNA (Met) + 26 L-Phenylalanyl-tRNA(Phe) + 12 L-Prolyl-tRNA(Pro) + 16 L-Seryl-tRNA(Ser) + 26 L-Threonyl-tRNA(Thr) + 8 L-Tryptophanyl-tRNA(Trp) + 23 L-Valyl-tRNA(Val) + 8 L-Aspartyl-tRNA(Asp) + 10 L-Glutamyl-tRNA(Glu) → 1326 H+ + 1326 Phosphate + 663 ADP + 663 GDP + 24 tRNA(Tyr) + 24 tRNA(Ala) + 12 tRNA(Arg) + 9 tRNA(Asn) + 3 tRNA(Cys) + 11 tRNA(Gln) + 21 tRNA(Gly) + 10 tRNA(His) + 25 tRNA(Ile) + 42 tRNA(Leu) + 16 tRNA(Lys) + 5 tRNA(Met) + 26 tRNA(Phe) + 12 tRNA(Pro) + 16 tRNA(Ser) + 26 tRNA(Thr) + 8 tRNA(Trp) + 23 tRNA(Val) + 8 tRNA(Asp) + 10 tRNA (Glu) + PAS_chr3_0236_peptide | cytoplasm | - | - | -
r_PAS_chr3_0244_peptide_translation | 478 H2O + 239 ATP + 239 GTP + 2 L-Tyrosyl-tRNA(Tyr) + 8 L-Alanyl-tRNA(Ala) + 7 L-Arginyl-tRNA(Arg) + 9 L-Asparaginyl-tRNA(Asn) + 2 L-Cysteinyl-tRNA(Cys) + 2 L-Glutaminyl-tRNA(Gln) + Glycyl-tRNA(Gly) + 3 L-Histidyl-tRNA(His) + 8 L-Isoleucyl-tRNA(Ile) + 14 L-Leucyl-tRNA(Leu) + 9 L-Lysine-tRNA (Lys) + 3 L-Methionyl-tRNA (Met) + 8 L-Phenylalanyl-tRNA(Phe) + 8 L-Prolyl-tRNA(Pro) + 3 L-Seryl-tRNA(Ser) + 6 L-Threonyl-tRNA(Thr) + L-Tryptophanyl-tRNA(Trp) + 6 L-Valyl-tRNA(Val) + 8 L-Aspartyl-tRNA(Asp) + 11 L-Glutamyl-tRNA(Glu) → 478 H+ + 478 Phosphate + 239 ADP + 239 GDP + 2 tRNA(Tyr) + 8 tRNA(Ala) + 7 tRNA(Arg) + 9 tRNA(Asn) + 2 tRNA(Cys) + 2 tRNA(Gln) + tRNA(Gly) + 3 tRNA(His) + 8 tRNA(Ile) + 14 tRNA(Leu) + 9 tRNA(Lys) + 3 tRNA(Met) + 8 tRNA(Phe) + 8 tRNA(Pro) + 3 tRNA(Ser) + 6 tRNA(Thr) + tRNA(Trp) + 6 tRNA(Val) + 8 tRNA(Asp) + 11 tRNA (Glu) + PAS_chr3_0244_peptide | cytoplasm | - | - | -
r_PAS_chr3_0252_peptide_translation | 1830 H2O + 915 ATP + 915 GTP + 22 L-Tyrosyl-tRNA(Tyr) + 18 L-Alanyl-tRNA(Ala) + 20 L-Arginyl-tRNA(Arg) + 27 L-Asparaginyl-tRNA(Asn) + 4 L-Cysteinyl-tRNA(Cys) + 12 L-Glutaminyl-tRNA(Gln) + 35 Glycyl-tRNA(Gly) + 16 L-Histidyl-tRNA(His) + 30 L-Isoleucyl-tRNA(Ile) + 57 L-Leucyl-tRNA(Leu) + 23 L-Lysine-tRNA (Lys) + 11 L-Methionyl-tRNA (Met) + 21 L-Phenylalanyl-tRNA(Phe) + 16 L-Prolyl-tRNA(Pro) + 30 L-Seryl-tRNA(Ser) + 26 L-Threonyl-tRNA(Thr) + 8 L-Tryptophanyl-tRNA(Trp) + 35 L-Valyl-tRNA(Val) + 27 L-Aspartyl-tRNA(Asp) + 19 L-Glutamyl-tRNA(Glu) → 1830 H+ + 1830 Phosphate + 915 ADP + 915 GDP + 22 tRNA(Tyr) + 18 tRNA(Ala) + 20 tRNA(Arg) + 27 tRNA(Asn) + 4 tRNA(Cys) + 12 tRNA(Gln) + 35 tRNA(Gly) + 16 tRNA(His) + 30 tRNA(Ile) + 57 tRNA(Leu) + 23 tRNA(Lys) + 11 tRNA(Met) + 21 tRNA(Phe) + 16 tRNA(Pro) + 30 tRNA(Ser) + 26 tRNA(Thr) + 8 tRNA(Trp) + 35 tRNA(Val) + 27 tRNA(Asp) + 19 tRNA (Glu) + PAS_chr3_0252_peptide | cytoplasm | - | - | -
r_PAS_chr3_0253_peptide_translation | 2098 H2O + 1049 ATP + 1049 GTP + 15 L-Tyrosyl-tRNA(Tyr) + 35 L-Alanyl-tRNA(Ala) + 23 L-Arginyl-tRNA(Arg) + 28 L-Asparaginyl-tRNA(Asn) + 5 L-Cysteinyl-tRNA(Cys) + 17 L-Glutaminyl-tRNA(Gln) + 36 Glycyl-tRNA(Gly) + 16 L-Histidyl-tRNA(His) + 33 L-Isoleucyl-tRNA(Ile) + 46 L-Leucyl-tRNA(Leu) + 33 L-Lysine-tRNA (Lys) + 11 L-Methionyl-tRNA (Met) + 24 L-Phenylalanyl-tRNA(Phe) + 33 L-Prolyl-tRNA(Pro) + 35 L-Seryl-tRNA(Ser) + 27 L-Threonyl-tRNA(Thr) + 5 L-Tryptophanyl-tRNA(Trp) + 36 L-Valyl-tRNA(Val) + 33 L-Aspartyl-tRNA(Asp) + 33 L-Glutamyl-tRNA(Glu) → 2098 H+ + 2098 Phosphate + 1049 ADP + 1049 GDP + 15 tRNA(Tyr) + 35 tRNA(Ala) + 23 tRNA(Arg) + 28 tRNA(Asn) + 5 tRNA(Cys) + 17 tRNA(Gln) + 36 tRNA(Gly) + 16 tRNA(His) + 33 tRNA(Ile) + 46 tRNA(Leu) + 33 tRNA(Lys) + 11 tRNA(Met) + 24 tRNA(Phe) + 33 tRNA(Pro) + 35 tRNA(Ser) + 27 tRNA(Thr) + 5 tRNA(Trp) + 36 tRNA(Val) + 33 tRNA(Asp) + 33 tRNA (Glu) + PAS_chr3_0253_peptide | cytoplasm | - | - | -
r_PAS_chr3_0255_peptide_translation | 1210 H2O + 605 ATP + 605 GTP + 8 L-Tyrosyl-tRNA(Tyr) + 28 L-Alanyl-tRNA(Ala) + 13 L-Arginyl-tRNA(Arg) + 15 L-Asparaginyl-tRNA(Asn) + 2 L-Cysteinyl-tRNA(Cys) + 8 L-Glutaminyl-tRNA(Gln) + 30 Glycyl-tRNA(Gly) + 2 L-Histidyl-tRNA(His) + 19 L-Isoleucyl-tRNA(Ile) + 32 L-Leucyl-tRNA(Leu) + 23 L-Lysine-tRNA (Lys) + 6 L-Methionyl-tRNA (Met) + 23 L-Phenylalanyl-tRNA(Phe) + 14 L-Prolyl-tRNA(Pro) + 22 L-Seryl-tRNA(Ser) + 20 L-Threonyl-tRNA(Thr) + 3 L-Tryptophanyl-tRNA(Trp) + 13 L-Valyl-tRNA(Val) + 10 L-Aspartyl-tRNA(Asp) + 11 L-Glutamyl-tRNA(Glu) → 1210 H+ + 1210 Phosphate + 605 ADP + 605 GDP + 8 tRNA(Tyr) + 28 tRNA(Ala) + 13 tRNA(Arg) + 15 tRNA(Asn) + 2 tRNA(Cys) + 8 tRNA(Gln) + 30 tRNA(Gly) + 2 tRNA(His) + 19 tRNA(Ile) + 32 tRNA(Leu) + 23 tRNA(Lys) + 6 tRNA(Met) + 23 tRNA(Phe) + 14 tRNA(Pro) + 22 tRNA(Ser) + 20 tRNA(Thr) + 3 tRNA(Trp) + 13 tRNA(Val) + 10 tRNA(Asp) + 11 tRNA (Glu) + PAS_chr3_0255_peptide | cytoplasm | - | - | -
r_PAS_chr3_0257_peptide_translation | 1010 H2O + 505 ATP + 505 GTP + 5 L-Tyrosyl-tRNA(Tyr) + 17 L-Alanyl-tRNA(Ala) + 13 L-Arginyl-tRNA(Arg) + 7 L-Asparaginyl-tRNA(Asn) + 4 L-Cysteinyl-tRNA(Cys) + 14 L-Glutaminyl-tRNA(Gln) + 17 Glycyl-tRNA(Gly) + 5 L-Histidyl-tRNA(His) + 16 L-Isoleucyl-tRNA(Ile) + 25 L-Leucyl-tRNA(Leu) + 23 L-Lysine-tRNA (Lys) + 9 L-Methionyl-tRNA (Met) + 4 L-Phenylalanyl-tRNA(Phe) + 17 L-Prolyl-tRNA(Pro) + 12 L-Seryl-tRNA(Ser) + 10 L-Threonyl-tRNA(Thr) + 2 L-Tryptophanyl-tRNA(Trp) + 16 L-Valyl-tRNA(Val) + 17 L-Aspartyl-tRNA(Asp) + 19 L-Glutamyl-tRNA(Glu) → 1010 H+ + 1010 Phosphate + 505 ADP + 505 GDP + 5 tRNA(Tyr) + 17 tRNA(Ala) + 13 tRNA(Arg) + 7 tRNA(Asn) + 4 tRNA(Cys) + 14 tRNA(Gln) + 17 tRNA(Gly) + 5 tRNA(His) + 16 tRNA(Ile) + 25 tRNA(Leu) + 23 tRNA(Lys) + 9 tRNA(Met) + 4 tRNA(Phe) + 17 tRNA(Pro) + 12 tRNA(Ser) + 10 tRNA(Thr) + 2 tRNA(Trp) + 16 tRNA(Val) + 17 tRNA(Asp) + 19 tRNA (Glu) + PAS_chr3_0257_peptide | cytoplasm | - | - | -
r_PAS_chr3_0262_peptide_translation | 814 H2O + 407 ATP + 407 GTP + 6 L-Tyrosyl-tRNA(Tyr) + 10 L-Alanyl-tRNA(Ala) + 13 L-Arginyl-tRNA(Arg) + 10 L-Asparaginyl-tRNA(Asn) + 3 L-Cysteinyl-tRNA(Cys) + 5 L-Glutaminyl-tRNA(Gln) + 13 Glycyl-tRNA(Gly) + 4 L-Histidyl-tRNA(His) + 13 L-Isoleucyl-tRNA(Ile) + 23 L-Leucyl-tRNA(Leu) + 12 L-Lysine-tRNA (Lys) + 6 L-Methionyl-tRNA (Met) + 7 L-Phenylalanyl-tRNA(Phe) + 10 L-Prolyl-tRNA(Pro) + 11 L-Seryl-tRNA(Ser) + 11 L-Threonyl-tRNA(Thr) + 4 L-Tryptophanyl-tRNA(Trp) + 15 L-Valyl-tRNA(Val) + 13 L-Aspartyl-tRNA(Asp) + 14 L-Glutamyl-tRNA(Glu) → 814 H+ + 814 Phosphate + 407 ADP + 407 GDP + 6 tRNA(Tyr) + 10 tRNA(Ala) + 13 tRNA(Arg) + 10 tRNA(Asn) + 3 tRNA(Cys) + 5 tRNA(Gln) + 13 tRNA(Gly) + 4 tRNA(His) + 13 tRNA(Ile) + 23 tRNA(Leu) + 12 tRNA(Lys) + 6 tRNA(Met) + 7 tRNA(Phe) + 10 tRNA(Pro) + 11 tRNA(Ser) + 11 tRNA(Thr) + 4 tRNA(Trp) + 15 tRNA(Val) + 13 tRNA(Asp) + 14 tRNA (Glu) + PAS_chr3_0262_peptide | cytoplasm | - | - | -
r_PAS_chr3_0264_peptide_translation | 1502 H2O + 751 ATP + 751 GTP + 11 L-Tyrosyl-tRNA(Tyr) + 21 L-Alanyl-tRNA(Ala) + 14 L-Arginyl-tRNA(Arg) + 16 L-Asparaginyl-tRNA(Asn) + L-Cysteinyl-tRNA(Cys) + 17 L-Glutaminyl-tRNA(Gln) + 18 Glycyl-tRNA(Gly) + 8 L-Histidyl-tRNA(His) + 25 L-Isoleucyl-tRNA(Ile) + 33 L-Leucyl-tRNA(Leu) + 28 L-Lysine-tRNA (Lys) + 8 L-Methionyl-tRNA (Met) + 21 L-Phenylalanyl-tRNA(Phe) + 23 L-Prolyl-tRNA(Pro) + 39 L-Seryl-tRNA(Ser) + 23 L-Threonyl-tRNA(Thr) + 5 L-Tryptophanyl-tRNA(Trp) + 23 L-Valyl-tRNA(Val) + 24 L-Aspartyl-tRNA(Asp) + 17 L-Glutamyl-tRNA(Glu) → 1502 H+ + 1502 Phosphate + 751 ADP + 751 GDP + 11 tRNA(Tyr) + 21 tRNA(Ala) + 14 tRNA(Arg) + 16 tRNA(Asn) + tRNA(Cys) + 17 tRNA(Gln) + 18 tRNA(Gly) + 8 tRNA(His) + 25 tRNA(Ile) + 33 tRNA(Leu) + 28 tRNA(Lys) + 8 tRNA(Met) + 21 tRNA(Phe) + 23 tRNA(Pro) + 39 tRNA(Ser) + 23 tRNA(Thr) + 5 tRNA(Trp) + 23 tRNA(Val) + 24 tRNA(Asp) + 17 tRNA (Glu) + PAS_chr3_0264_peptide | cytoplasm | - | - | -
r_PAS_chr3_0271_peptide_translation | 2254 H2O + 1127 ATP + 1127 GTP + 30 L-Tyrosyl-tRNA(Tyr) + 31 L-Alanyl-tRNA(Ala) + 22 L-Arginyl-tRNA(Arg) + 24 L-Asparaginyl-tRNA(Asn) + 5 L-Cysteinyl-tRNA(Cys) + 19 L-Glutaminyl-tRNA(Gln) + 30 Glycyl-tRNA(Gly) + 8 L-Histidyl-tRNA(His) + 46 L-Isoleucyl-tRNA(Ile) + 59 L-Leucyl-tRNA(Leu) + 47 L-Lysine-tRNA (Lys) + 12 L-Methionyl-tRNA (Met) + 38 L-Phenylalanyl-tRNA(Phe) + 21 L-Prolyl-tRNA(Pro) + 40 L-Seryl-tRNA(Ser) + 36 L-Threonyl-tRNA(Thr) + 14 L-Tryptophanyl-tRNA(Trp) + 32 L-Valyl-tRNA(Val) + 23 L-Aspartyl-tRNA(Asp) + 26 L-Glutamyl-tRNA(Glu) → 2254 H+ + 2254 Phosphate + 1127 ADP + 1127 GDP + 30 tRNA(Tyr) + 31 tRNA(Ala) + 22 tRNA(Arg) + 24 tRNA(Asn) + 5 tRNA(Cys) + 19 tRNA(Gln) + 30 tRNA(Gly) + 8 tRNA(His) + 46 tRNA(Ile) + 59 tRNA(Leu) + 47 tRNA(Lys) + 12 tRNA(Met) + 38 tRNA(Phe) + 21 tRNA(Pro) + 40 tRNA(Ser) + 36 tRNA(Thr) + 14 tRNA(Trp) + 32 tRNA(Val) + 23 tRNA(Asp) + 26 tRNA (Glu) + PAS_chr3_0271_peptide | cytoplasm | - | - | -
r_PAS_chr3_0277_peptide_translation | 1974 H2O + 987 ATP + 987 GTP + 15 L-Tyrosyl-tRNA(Tyr) + 51 L-Alanyl-tRNA(Ala) + 21 L-Arginyl-tRNA(Arg) + 22 L-Asparaginyl-tRNA(Asn) + 5 L-Cysteinyl-tRNA(Cys) + 15 L-Glutaminyl-tRNA(Gln) + 47 Glycyl-tRNA(Gly) + 12 L-Histidyl-tRNA(His) + 41 L-Isoleucyl-tRNA(Ile) + 43 L-Leucyl-tRNA(Leu) + 32 L-Lysine-tRNA (Lys) + 8 L-Methionyl-tRNA (Met) + 21 L-Phenylalanyl-tRNA(Phe) + 20 L-Prolyl-tRNA(Pro) + 26 L-Seryl-tRNA(Ser) + 17 L-Threonyl-tRNA(Thr) + 9 L-Tryptophanyl-tRNA(Trp) + 27 L-Valyl-tRNA(Val) + 31 L-Aspartyl-tRNA(Asp) + 30 L-Glutamyl-tRNA(Glu) → 1974 H+ + 1974 Phosphate + 987 ADP + 987 GDP + 15 tRNA(Tyr) + 51 tRNA(Ala) + 21 tRNA(Arg) + 22 tRNA(Asn) + 5 tRNA(Cys) + 15 tRNA(Gln) + 47 tRNA(Gly) + 12 tRNA(His) + 41 tRNA(Ile) + 43 tRNA(Leu) + 32 tRNA(Lys) + 8 tRNA(Met) + 21 tRNA(Phe) + 20 tRNA(Pro) + 26 tRNA(Ser) + 17 tRNA(Thr) + 9 tRNA(Trp) + 27 tRNA(Val) + 31 tRNA(Asp) + 30 tRNA (Glu) + PAS_chr3_0277_peptide | cytoplasm | - | - | -
r_PAS_chr3_0281_peptide_translation | 802 H2O + 401 ATP + 401 GTP + 5 L-Tyrosyl-tRNA(Tyr) + 14 L-Alanyl-tRNA(Ala) + 13 L-Arginyl-tRNA(Arg) + 4 L-Asparaginyl-tRNA(Asn) + 2 L-Cysteinyl-tRNA(Cys) + 5 L-Glutaminyl-tRNA(Gln) + 11 Glycyl-tRNA(Gly) + 7 L-Histidyl-tRNA(His) + 13 L-Isoleucyl-tRNA(Ile) + 15 L-Leucyl-tRNA(Leu) + 21 L-Lysine-tRNA (Lys) + 4 L-Methionyl-tRNA (Met) + 6 L-Phenylalanyl-tRNA(Phe) + 5 L-Prolyl-tRNA(Pro) + 16 L-Seryl-tRNA(Ser) + 6 L-Threonyl-tRNA(Thr) + 5 L-Tryptophanyl-tRNA(Trp) + 9 L-Valyl-tRNA(Val) + 16 L-Aspartyl-tRNA(Asp) + 23 L-Glutamyl-tRNA(Glu) → 802 H+ + 802 Phosphate + 401 ADP + 401 GDP + 5 tRNA(Tyr) + 14 tRNA(Ala) + 13 tRNA(Arg) + 4 tRNA(Asn) + 2 tRNA(Cys) + 5 tRNA(Gln) + 11 tRNA(Gly) + 7 tRNA(His) + 13 tRNA(Ile) + 15 tRNA(Leu) + 21 tRNA(Lys) + 4 tRNA(Met) + 6 tRNA(Phe) + 5 tRNA(Pro) + 16 tRNA(Ser) + 6 tRNA(Thr) + 5 tRNA(Trp) + 9 tRNA(Val) + 16 tRNA(Asp) + 23 tRNA (Glu) + PAS_chr3_0281_peptide | cytoplasm | - | - | -
r_PAS_chr3_0282_peptide_translation | 2702 H2O + 1351 ATP + 1351 GTP + 33 L-Tyrosyl-tRNA(Tyr) + 61 L-Alanyl-tRNA(Ala) + 13 L-Arginyl-tRNA(Arg) + 18 L-Asparaginyl-tRNA(Asn) + 12 L-Cysteinyl-tRNA(Cys) + 18 L-Glutaminyl-tRNA(Gln) + 62 Glycyl-tRNA(Gly) + 13 L-Histidyl-tRNA(His) + 52 L-Isoleucyl-tRNA(Ile) + 72 L-Leucyl-tRNA(Leu) + 25 L-Lysine-tRNA (Lys) + 25 L-Methionyl-tRNA (Met) + 40 L-Phenylalanyl-tRNA(Phe) + 20 L-Prolyl-tRNA(Pro) + 57 L-Seryl-tRNA(Ser) + 50 L-Threonyl-tRNA(Thr) + 15 L-Tryptophanyl-tRNA(Trp) + 46 L-Valyl-tRNA(Val) + 19 L-Aspartyl-tRNA(Asp) + 24 L-Glutamyl-tRNA(Glu) → 2702 H+ + 2702 Phosphate + 1351 ADP + 1351 GDP + 33 tRNA(Tyr) + 61 tRNA(Ala) + 13 tRNA(Arg) + 18 tRNA(Asn) + 12 tRNA(Cys) + 18 tRNA(Gln) + 62 tRNA(Gly) + 13 tRNA(His) + 52 tRNA(Ile) + 72 tRNA(Leu) + 25 tRNA(Lys) + 25 tRNA(Met) + 40 tRNA(Phe) + 20 tRNA(Pro) + 57 tRNA(Ser) + 50 tRNA(Thr) + 15 tRNA(Trp) + 46 tRNA(Val) + 19 tRNA(Asp) + 24 tRNA (Glu) + PAS_chr3_0282_peptide | cytoplasm | - | - | -
r_PAS_chr3_0283_peptide_translation | 2242 H2O + 1121 ATP + 1121 GTP + 22 L-Tyrosyl-tRNA(Tyr) + 34 L-Alanyl-tRNA(Ala) + 20 L-Arginyl-tRNA(Arg) + 30 L-Asparaginyl-tRNA(Asn) + 13 L-Cysteinyl-tRNA(Cys) + 15 L-Glutaminyl-tRNA(Gln) + 35 Glycyl-tRNA(Gly) + 6 L-Histidyl-tRNA(His) + 35 L-Isoleucyl-tRNA(Ile) + 47 L-Leucyl-tRNA(Leu) + 36 L-Lysine-tRNA (Lys) + 11 L-Methionyl-tRNA (Met) + 15 L-Phenylalanyl-tRNA(Phe) + 34 L-Prolyl-tRNA(Pro) + 50 L-Seryl-tRNA(Ser) + 23 L-Threonyl-tRNA(Thr) + 13 L-Tryptophanyl-tRNA(Trp) + 47 L-Valyl-tRNA(Val) + 34 L-Aspartyl-tRNA(Asp) + 40 L-Glutamyl-tRNA(Glu) → 2242 H+ + 2242 Phosphate + 1121 ADP + 1121 GDP + 22 tRNA(Tyr) + 34 tRNA(Ala) + 20 tRNA(Arg) + 30 tRNA(Asn) + 13 tRNA(Cys) + 15 tRNA(Gln) + 35 tRNA(Gly) + 6 tRNA(His) + 35 tRNA(Ile) + 47 tRNA(Leu) + 36 tRNA(Lys) + 11 tRNA(Met) + 15 tRNA(Phe) + 34 tRNA(Pro) + 50 tRNA(Ser) + 23 tRNA(Thr) + 13 tRNA(Trp) + 47 tRNA(Val) + 34 tRNA(Asp) + 40 tRNA (Glu) + PAS_chr3_0283_peptide | cytoplasm | - | - | -
r_PAS_chr3_0285_peptide_translation | 3226 H2O + 1613 ATP + 1613 GTP + 30 L-Tyrosyl-tRNA(Tyr) + 36 L-Alanyl-tRNA(Ala) + 42 L-Arginyl-tRNA(Arg) + 31 L-Asparaginyl-tRNA(Asn) + 10 L-Cysteinyl-tRNA(Cys) + 27 L-Glutaminyl-tRNA(Gln) + 46 Glycyl-tRNA(Gly) + 19 L-Histidyl-tRNA(His) + 47 L-Isoleucyl-tRNA(Ile) + 64 L-Leucyl-tRNA(Leu) + 73 L-Lysine-tRNA (Lys) + 15 L-Methionyl-tRNA (Met) + 30 L-Phenylalanyl-tRNA(Phe) + 45 L-Prolyl-tRNA(Pro) + 51 L-Seryl-tRNA(Ser) + 56 L-Threonyl-tRNA(Thr) + 9 L-Tryptophanyl-tRNA(Trp) + 56 L-Valyl-tRNA(Val) + 49 L-Aspartyl-tRNA(Asp) + 70 L-Glutamyl-tRNA(Glu) → 3226 H+ + 3226 Phosphate + 1613 ADP + 1613 GDP + 30 tRNA(Tyr) + 36 tRNA(Ala) + 42 tRNA(Arg) + 31 tRNA(Asn) + 10 tRNA(Cys) + 27 tRNA(Gln) + 46 tRNA(Gly) + 19 tRNA(His) + 47 tRNA(Ile) + 64 tRNA(Leu) + 73 tRNA(Lys) + 15 tRNA(Met) + 30 tRNA(Phe) + 45 tRNA(Pro) + 51 tRNA(Ser) + 56 tRNA(Thr) + 9 tRNA(Trp) + 56 tRNA(Val) + 49 tRNA(Asp) + 70 tRNA (Glu) + PAS_chr3_0285_peptide | cytoplasm | - | - | -
r_PAS_chr3_0291_peptide_translation | 1466 H2O + 733 ATP + 733 GTP + 16 L-Tyrosyl-tRNA(Tyr) + 31 L-Alanyl-tRNA(Ala) + 18 L-Arginyl-tRNA(Arg) + 13 L-Asparaginyl-tRNA(Asn) + 6 L-Cysteinyl-tRNA(Cys) + 11 L-Glutaminyl-tRNA(Gln) + 30 Glycyl-tRNA(Gly) + 5 L-Histidyl-tRNA(His) + 23 L-Isoleucyl-tRNA(Ile) + 48 L-Leucyl-tRNA(Leu) + 20 L-Lysine-tRNA (Lys) + 14 L-Methionyl-tRNA (Met) + 17 L-Phenylalanyl-tRNA(Phe) + 17 L-Prolyl-tRNA(Pro) + 23 L-Seryl-tRNA(Ser) + 20 L-Threonyl-tRNA(Thr) + 11 L-Tryptophanyl-tRNA(Trp) + 21 L-Valyl-tRNA(Val) + 16 L-Aspartyl-tRNA(Asp) + 6 L-Glutamyl-tRNA(Glu) → 1466 H+ + 1466 Phosphate + 733 ADP + 733 GDP + 16 tRNA(Tyr) + 31 tRNA(Ala) + 18 tRNA(Arg) + 13 tRNA(Asn) + 6 tRNA(Cys) + 11 tRNA(Gln) + 30 tRNA(Gly) + 5 tRNA(His) + 23 tRNA(Ile) + 48 tRNA(Leu) + 20 tRNA(Lys) + 14 tRNA(Met) + 17 tRNA(Phe) + 17 tRNA(Pro) + 23 tRNA(Ser) + 20 tRNA(Thr) + 11 tRNA(Trp) + 21 tRNA(Val) + 16 tRNA(Asp) + 6 tRNA (Glu) + PAS_chr3_0291_peptide | cytoplasm | - | - | -
r_PAS_chr3_0294_peptide_translation | 1810 H2O + 905 ATP + 905 GTP + 12 L-Tyrosyl-tRNA(Tyr) + 28 L-Alanyl-tRNA(Ala) + 25 L-Arginyl-tRNA(Arg) + 30 L-Asparaginyl-tRNA(Asn) + 7 L-Cysteinyl-tRNA(Cys) + 18 L-Glutaminyl-tRNA(Gln) + 30 Glycyl-tRNA(Gly) + 9 L-Histidyl-tRNA(His) + 37 L-Isoleucyl-tRNA(Ile) + 42 L-Leucyl-tRNA(Leu) + 25 L-Lysine-tRNA (Lys) + 9 L-Methionyl-tRNA (Met) + 11 L-Phenylalanyl-tRNA(Phe) + 18 L-Prolyl-tRNA(Pro) + 22 L-Seryl-tRNA(Ser) + 25 L-Threonyl-tRNA(Thr) + 2 L-Tryptophanyl-tRNA(Trp) + 39 L-Valyl-tRNA(Val) + 27 L-Aspartyl-tRNA(Asp) + 36 L-Glutamyl-tRNA(Glu) → 1810 H+ + 1810 Phosphate + 905 ADP + 905 GDP + 12 tRNA(Tyr) + 28 tRNA(Ala) + 25 tRNA(Arg) + 30 tRNA(Asn) + 7 tRNA(Cys) + 18 tRNA(Gln) + 30 tRNA(Gly) + 9 tRNA(His) + 37 tRNA(Ile) + 42 tRNA(Leu) + 25 tRNA(Lys) + 9 tRNA(Met) + 11 tRNA(Phe) + 18 tRNA(Pro) + 22 tRNA(Ser) + 25 tRNA(Thr) + 2 tRNA(Trp) + 39 tRNA(Val) + 27 tRNA(Asp) + 36 tRNA (Glu) + PAS_chr3_0294_peptide | cytoplasm | - | - | -
r_PAS_chr3_0295_peptide_translation | 3326 H2O + 1663 ATP + 1663 GTP + 21 L-Tyrosyl-tRNA(Tyr) + 41 L-Alanyl-tRNA(Ala) + 28 L-Arginyl-tRNA(Arg) + 40 L-Asparaginyl-tRNA(Asn) + 5 L-Cysteinyl-tRNA(Cys) + 35 L-Glutaminyl-tRNA(Gln) + 63 Glycyl-tRNA(Gly) + 17 L-Histidyl-tRNA(His) + 65 L-Isoleucyl-tRNA(Ile) + 88 L-Leucyl-tRNA(Leu) + 54 L-Lysine-tRNA (Lys) + 14 L-Methionyl-tRNA (Met) + 44 L-Phenylalanyl-tRNA(Phe) + 31 L-Prolyl-tRNA(Pro) + 107 L-Seryl-tRNA(Ser) + 41 L-Threonyl-tRNA(Thr) + 5 L-Tryptophanyl-tRNA(Trp) + 51 L-Valyl-tRNA(Val) + 43 L-Aspartyl-tRNA(Asp) + 38 L-Glutamyl-tRNA(Glu) → 3326 H+ + 3326 Phosphate + 1663 ADP + 1663 GDP + 21 tRNA(Tyr) + 41 tRNA(Ala) + 28 tRNA(Arg) + 40 tRNA(Asn) + 5 tRNA(Cys) + 35 tRNA(Gln) + 63 tRNA(Gly) + 17 tRNA(His) + 65 tRNA(Ile) + 88 tRNA(Leu) + 54 tRNA(Lys) + 14 tRNA(Met) + 44 tRNA(Phe) + 31 tRNA(Pro) + 107 tRNA(Ser) + 41 tRNA(Thr) + 5 tRNA(Trp) + 51 tRNA(Val) + 43 tRNA(Asp) + 38 tRNA (Glu) + PAS_chr3_0295_peptide | cytoplasm | - | - | -
r_PAS_chr3_0305_peptide_translation | 1254 H2O + 627 ATP + 627 GTP + 14 L-Tyrosyl-tRNA(Tyr) + 17 L-Alanyl-tRNA(Ala) + 14 L-Arginyl-tRNA(Arg) + 15 L-Asparaginyl-tRNA(Asn) + 3 L-Cysteinyl-tRNA(Cys) + 8 L-Glutaminyl-tRNA(Gln) + 16 Glycyl-tRNA(Gly) + 10 L-Histidyl-tRNA(His) + 17 L-Isoleucyl-tRNA(Ile) + 42 L-Leucyl-tRNA(Leu) + 25 L-Lysine-tRNA (Lys) + 8 L-Methionyl-tRNA (Met) + 16 L-Phenylalanyl-tRNA(Phe) + 11 L-Prolyl-tRNA(Pro) + 20 L-Seryl-tRNA(Ser) + 15 L-Threonyl-tRNA(Thr) + 6 L-Tryptophanyl-tRNA(Trp) + 25 L-Valyl-tRNA(Val) + 21 L-Aspartyl-tRNA(Asp) + 10 L-Glutamyl-tRNA(Glu) → 1254 H+ + 1254 Phosphate + 627 ADP + 627 GDP + 14 tRNA(Tyr) + 17 tRNA(Ala) + 14 tRNA(Arg) + 15 tRNA(Asn) + 3 tRNA(Cys) + 8 tRNA(Gln) + 16 tRNA(Gly) + 10 tRNA(His) + 17 tRNA(Ile) + 42 tRNA(Leu) + 25 tRNA(Lys) + 8 tRNA(Met) + 16 tRNA(Phe) + 11 tRNA(Pro) + 20 tRNA(Ser) + 15 tRNA(Thr) + 6 tRNA(Trp) + 25 tRNA(Val) + 21 tRNA(Asp) + 10 tRNA (Glu) + PAS_chr3_0305_peptide | cytoplasm | - | - | -
r_PAS_chr3_0306_peptide_translation | 2390 H2O + 1195 ATP + 1195 GTP + 34 L-Tyrosyl-tRNA(Tyr) + 35 L-Alanyl-tRNA(Ala) + 30 L-Arginyl-tRNA(Arg) + 36 L-Asparaginyl-tRNA(Asn) + 17 L-Cysteinyl-tRNA(Cys) + 11 L-Glutaminyl-tRNA(Gln) + 32 Glycyl-tRNA(Gly) + 7 L-Histidyl-tRNA(His) + 37 L-Isoleucyl-tRNA(Ile) + 47 L-Leucyl-tRNA(Leu) + 34 L-Lysine-tRNA (Lys) + 15 L-Methionyl-tRNA (Met) + 31 L-Phenylalanyl-tRNA(Phe) + 30 L-Prolyl-tRNA(Pro) + 49 L-Seryl-tRNA(Ser) + 34 L-Threonyl-tRNA(Thr) + 6 L-Tryptophanyl-tRNA(Trp) + 37 L-Valyl-tRNA(Val) + 37 L-Aspartyl-tRNA(Asp) + 38 L-Glutamyl-tRNA(Glu) → 2390 H+ + 2390 Phosphate + 1195 ADP + 1195 GDP + 34 tRNA(Tyr) + 35 tRNA(Ala) + 30 tRNA(Arg) + 36 tRNA(Asn) + 17 tRNA(Cys) + 11 tRNA(Gln) + 32 tRNA(Gly) + 7 tRNA(His) + 37 tRNA(Ile) + 47 tRNA(Leu) + 34 tRNA(Lys) + 15 tRNA(Met) + 31 tRNA(Phe) + 30 tRNA(Pro) + 49 tRNA(Ser) + 34 tRNA(Thr) + 6 tRNA(Trp) + 37 tRNA(Val) + 37 tRNA(Asp) + 38 tRNA (Glu) + PAS_chr3_0306_peptide | cytoplasm | - | - | -
r_PAS_chr3_0317_peptide_translation | 1774 H2O + 887 ATP + 887 GTP + 19 L-Tyrosyl-tRNA(Tyr) + 22 L-Alanyl-tRNA(Ala) + 20 L-Arginyl-tRNA(Arg) + 17 L-Asparaginyl-tRNA(Asn) + 10 L-Cysteinyl-tRNA(Cys) + 12 L-Glutaminyl-tRNA(Gln) + 20 Glycyl-tRNA(Gly) + 12 L-Histidyl-tRNA(His) + 30 L-Isoleucyl-tRNA(Ile) + 54 L-Leucyl-tRNA(Leu) + 30 L-Lysine-tRNA (Lys) + 10 L-Methionyl-tRNA (Met) + 23 L-Phenylalanyl-tRNA(Phe) + 19 L-Prolyl-tRNA(Pro) + 27 L-Seryl-tRNA(Ser) + 23 L-Threonyl-tRNA(Thr) + 3 L-Tryptophanyl-tRNA(Trp) + 29 L-Valyl-tRNA(Val) + 31 L-Aspartyl-tRNA(Asp) + 32 L-Glutamyl-tRNA(Glu) → 1774 H+ + 1774 Phosphate + 887 ADP + 887 GDP + 19 tRNA(Tyr) + 22 tRNA(Ala) + 20 tRNA(Arg) + 17 tRNA(Asn) + 10 tRNA(Cys) + 12 tRNA(Gln) + 20 tRNA(Gly) + 12 tRNA(His) + 30 tRNA(Ile) + 54 tRNA(Leu) + 30 tRNA(Lys) + 10 tRNA(Met) + 23 tRNA(Phe) + 19 tRNA(Pro) + 27 tRNA(Ser) + 23 tRNA(Thr) + 3 tRNA(Trp) + 29 tRNA(Val) + 31 tRNA(Asp) + 32 tRNA (Glu) + PAS_chr3_0317_peptide | cytoplasm | - | - | -
r_PAS_chr3_0330_peptide_translation | 1106 H2O + 553 ATP + 553 GTP + 13 L-Tyrosyl-tRNA(Tyr) + 12 L-Alanyl-tRNA(Ala) + 13 L-Arginyl-tRNA(Arg) + 17 L-Asparaginyl-tRNA(Asn) + 4 L-Cysteinyl-tRNA(Cys) + 12 L-Glutaminyl-tRNA(Gln) + 19 Glycyl-tRNA(Gly) + 6 L-Histidyl-tRNA(His) + 12 L-Isoleucyl-tRNA(Ile) + 22 L-Leucyl-tRNA(Leu) + 16 L-Lysine-tRNA (Lys) + 4 L-Methionyl-tRNA (Met) + 19 L-Phenylalanyl-tRNA(Phe) + 9 L-Prolyl-tRNA(Pro) + 17 L-Seryl-tRNA(Ser) + 14 L-Threonyl-tRNA(Thr) + 7 L-Tryptophanyl-tRNA(Trp) + 21 L-Valyl-tRNA(Val) + 19 L-Aspartyl-tRNA(Asp) + 20 L-Glutamyl-tRNA(Glu) → 1106 H+ + 1106 Phosphate + 553 ADP + 553 GDP + 13 tRNA(Tyr) + 12 tRNA(Ala) + 13 tRNA(Arg) + 17 tRNA(Asn) + 4 tRNA(Cys) + 12 tRNA(Gln) + 19 tRNA(Gly) + 6 tRNA(His) + 12 tRNA(Ile) + 22 tRNA(Leu) + 16 tRNA(Lys) + 4 tRNA(Met) + 19 tRNA(Phe) + 9 tRNA(Pro) + 17 tRNA(Ser) + 14 tRNA(Thr) + 7 tRNA(Trp) + 21 tRNA(Val) + 19 tRNA(Asp) + 20 tRNA (Glu) + PAS_chr3_0330_peptide | cytoplasm | - | - | -
r_PAS_chr3_0342_peptide_translation | 3038 H2O + 1519 ATP + 1519 GTP + 14 L-Tyrosyl-tRNA(Tyr) + 45 L-Alanyl-tRNA(Ala) + 35 L-Arginyl-tRNA(Arg) + 44 L-Asparaginyl-tRNA(Asn) + 2 L-Cysteinyl-tRNA(Cys) + 29 L-Glutaminyl-tRNA(Gln) + 56 Glycyl-tRNA(Gly) + 15 L-Histidyl-tRNA(His) + 62 L-Isoleucyl-tRNA(Ile) + 74 L-Leucyl-tRNA(Leu) + 52 L-Lysine-tRNA (Lys) + 18 L-Methionyl-tRNA (Met) + 41 L-Phenylalanyl-tRNA(Phe) + 31 L-Prolyl-tRNA(Pro) + 63 L-Seryl-tRNA(Ser) + 33 L-Threonyl-tRNA(Thr) + 3 L-Tryptophanyl-tRNA(Trp) + 51 L-Valyl-tRNA(Val) + 45 L-Aspartyl-tRNA(Asp) + 46 L-Glutamyl-tRNA(Glu) → 3038 H+ + 3038 Phosphate + 1519 ADP + 1519 GDP + 14 tRNA(Tyr) + 45 tRNA(Ala) + 35 tRNA(Arg) + 44 tRNA(Asn) + 2 tRNA(Cys) + 29 tRNA(Gln) + 56 tRNA(Gly) + 15 tRNA(His) + 62 tRNA(Ile) + 74 tRNA(Leu) + 52 tRNA(Lys) + 18 tRNA(Met) + 41 tRNA(Phe) + 31 tRNA(Pro) + 63 tRNA(Ser) + 33 tRNA(Thr) + 3 tRNA(Trp) + 51 tRNA(Val) + 45 tRNA(Asp) + 46 tRNA (Glu) + PAS_chr3_0342_peptide | cytoplasm | - | - | -
r_PAS_chr3_0349_peptide_translation | 1082 H2O + 541 ATP + 541 GTP + 9 L-Tyrosyl-tRNA(Tyr) + 31 L-Alanyl-tRNA(Ala) + 14 L-Arginyl-tRNA(Arg) + 10 L-Asparaginyl-tRNA(Asn) + L-Cysteinyl-tRNA(Cys) + 8 L-Glutaminyl-tRNA(Gln) + 24 Glycyl-tRNA(Gly) + 2 L-Histidyl-tRNA(His) + 23 L-Isoleucyl-tRNA(Ile) + 28 L-Leucyl-tRNA(Leu) + 19 L-Lysine-tRNA (Lys) + 4 L-Methionyl-tRNA (Met) + 7 L-Phenylalanyl-tRNA(Phe) + 8 L-Prolyl-tRNA(Pro) + 17 L-Seryl-tRNA(Ser) + 14 L-Threonyl-tRNA(Thr) + L-Tryptophanyl-tRNA(Trp) + 19 L-Valyl-tRNA(Val) + 11 L-Aspartyl-tRNA(Asp) + 20 L-Glutamyl-tRNA(Glu) → 1082 H+ + 1082 Phosphate + 541 ADP + 541 GDP + 9 tRNA(Tyr) + 31 tRNA(Ala) + 14 tRNA(Arg) + 10 tRNA(Asn) + tRNA(Cys) + 8 tRNA(Gln) + 24 tRNA(Gly) + 2 tRNA(His) + 23 tRNA(Ile) + 28 tRNA(Leu) + 19 tRNA(Lys) + 4 tRNA(Met) + 7 tRNA(Phe) + 8 tRNA(Pro) + 17 tRNA(Ser) + 14 tRNA(Thr) + tRNA(Trp) + 19 tRNA(Val) + 11 tRNA(Asp) + 20 tRNA (Glu) + PAS_chr3_0349_peptide | cytoplasm | - | - | -
r_PAS_chr3_0354_peptide_translation | 2174 H2O + 1087 ATP + 1087 GTP + 25 L-Tyrosyl-tRNA(Tyr) + 28 L-Alanyl-tRNA(Ala) + 29 L-Arginyl-tRNA(Arg) + 29 L-Asparaginyl-tRNA(Asn) + 11 L-Cysteinyl-tRNA(Cys) + 23 L-Glutaminyl-tRNA(Gln) + 23 Glycyl-tRNA(Gly) + 20 L-Histidyl-tRNA(His) + 32 L-Isoleucyl-tRNA(Ile) + 65 L-Leucyl-tRNA(Leu) + 37 L-Lysine-tRNA (Lys) + 12 L-Methionyl-tRNA (Met) + 24 L-Phenylalanyl-tRNA(Phe) + 22 L-Prolyl-tRNA(Pro) + 42 L-Seryl-tRNA(Ser) + 32 L-Threonyl-tRNA(Thr) + 7 L-Tryptophanyl-tRNA(Trp) + 31 L-Valyl-tRNA(Val) + 24 L-Aspartyl-tRNA(Asp) + 27 L-Glutamyl-tRNA(Glu) → 2174 H+ + 2174 Phosphate + 1087 ADP + 1087 GDP + 25 tRNA(Tyr) + 28 tRNA(Ala) + 29 tRNA(Arg) + 29 tRNA(Asn) + 11 tRNA(Cys) + 23 tRNA(Gln) + 23 tRNA(Gly) + 20 tRNA(His) + 32 tRNA(Ile) + 65 tRNA(Leu) + 37 tRNA(Lys) + 12 tRNA(Met) + 24 tRNA(Phe) + 22 tRNA(Pro) + 42 tRNA(Ser) + 32 tRNA(Thr) + 7 tRNA(Trp) + 31 tRNA(Val) + 24 tRNA(Asp) + 27 tRNA (Glu) + PAS_chr3_0354_peptide | cytoplasm | - | - | -
r_PAS_chr3_0357_peptide_translation | 2042 H2O + 1021 ATP + 1021 GTP + 19 L-Tyrosyl-tRNA(Tyr) + 38 L-Alanyl-tRNA(Ala) + 26 L-Arginyl-tRNA(Arg) + 28 L-Asparaginyl-tRNA(Asn) + 8 L-Cysteinyl-tRNA(Cys) + 13 L-Glutaminyl-tRNA(Gln) + 36 Glycyl-tRNA(Gly) + 10 L-Histidyl-tRNA(His) + 35 L-Isoleucyl-tRNA(Ile) + 59 L-Leucyl-tRNA(Leu) + 25 L-Lysine-tRNA (Lys) + 12 L-Methionyl-tRNA (Met) + 29 L-Phenylalanyl-tRNA(Phe) + 27 L-Prolyl-tRNA(Pro) + 32 L-Seryl-tRNA(Ser) + 28 L-Threonyl-tRNA(Thr) + 11 L-Tryptophanyl-tRNA(Trp) + 30 L-Valyl-tRNA(Val) + 23 L-Aspartyl-tRNA(Asp) + 21 L-Glutamyl-tRNA(Glu) → 2042 H+ + 2042 Phosphate + 1021 ADP + 1021 GDP + 19 tRNA(Tyr) + 38 tRNA(Ala) + 26 tRNA(Arg) + 28 tRNA(Asn) + 8 tRNA(Cys) + 13 tRNA(Gln) + 36 tRNA(Gly) + 10 tRNA(His) + 35 tRNA(Ile) + 59 tRNA(Leu) + 25 tRNA(Lys) + 12 tRNA(Met) + 29 tRNA(Phe) + 27 tRNA(Pro) + 32 tRNA(Ser) + 28 tRNA(Thr) + 11 tRNA(Trp) + 30 tRNA(Val) + 23 tRNA(Asp) + 21 tRNA (Glu) + PAS_chr3_0357_peptide | cytoplasm | - | - | -
r_PAS_chr3_0361_peptide_translation | 882 H2O + 441 ATP + 441 GTP + 6 L-Tyrosyl-tRNA(Tyr) + 14 L-Alanyl-tRNA(Ala) + 5 L-Arginyl-tRNA(Arg) + 11 L-Asparaginyl-tRNA(Asn) + 2 L-Cysteinyl-tRNA(Cys) + 7 L-Glutaminyl-tRNA(Gln) + 13 Glycyl-tRNA(Gly) + 8 L-Histidyl-tRNA(His) + 13 L-Isoleucyl-tRNA(Ile) + 22 L-Leucyl-tRNA(Leu) + 17 L-Lysine-tRNA (Lys) + 2 L-Methionyl-tRNA (Met) + 10 L-Phenylalanyl-tRNA(Phe) + 11 L-Prolyl-tRNA(Pro) + 17 L-Seryl-tRNA(Ser) + 11 L-Threonyl-tRNA(Thr) + 5 L-Tryptophanyl-tRNA(Trp) + 14 L-Valyl-tRNA(Val) + 15 L-Aspartyl-tRNA(Asp) + 17 L-Glutamyl-tRNA(Glu) → 882 H+ + 882 Phosphate + 441 ADP + 441 GDP + 6 tRNA(Tyr) + 14 tRNA(Ala) + 5 tRNA(Arg) + 11 tRNA(Asn) + 2 tRNA(Cys) + 7 tRNA(Gln) + 13 tRNA(Gly) + 8 tRNA(His) + 13 tRNA(Ile) + 22 tRNA(Leu) + 17 tRNA(Lys) + 2 tRNA(Met) + 10 tRNA(Phe) + 11 tRNA(Pro) + 17 tRNA(Ser) + 11 tRNA(Thr) + 5 tRNA(Trp) + 14 tRNA(Val) + 15 tRNA(Asp) + 17 tRNA (Glu) + PAS_chr3_0361_peptide | cytoplasm | - | - | -
r_PAS_chr3_0365_peptide_translation | 2594 H2O + 1297 ATP + 1297 GTP + 7 L-Tyrosyl-tRNA(Tyr) + 66 L-Alanyl-tRNA(Ala) + 29 L-Arginyl-tRNA(Arg) + 33 L-Asparaginyl-tRNA(Asn) + L-Cysteinyl-tRNA(Cys) + 19 L-Glutaminyl-tRNA(Gln) + 45 Glycyl-tRNA(Gly) + 5 L-Histidyl-tRNA(His) + 45 L-Isoleucyl-tRNA(Ile) + 45 L-Leucyl-tRNA(Leu) + 55 L-Lysine-tRNA (Lys) + 10 L-Methionyl-tRNA (Met) + 21 L-Phenylalanyl-tRNA(Phe) + 24 L-Prolyl-tRNA(Pro) + 50 L-Seryl-tRNA(Ser) + 38 L-Threonyl-tRNA(Thr) + L-Tryptophanyl-tRNA(Trp) + 59 L-Valyl-tRNA(Val) + 40 L-Aspartyl-tRNA(Asp) + 55 L-Glutamyl-tRNA(Glu) → 2594 H+ + 2594 Phosphate + 1297 ADP + 1297 GDP + 7 tRNA(Tyr) + 66 tRNA(Ala) + 29 tRNA(Arg) + 33 tRNA(Asn) + tRNA(Cys) + 19 tRNA(Gln) + 45 tRNA(Gly) + 5 tRNA(His) + 45 tRNA(Ile) + 45 tRNA(Leu) + 55 tRNA(Lys) + 10 tRNA(Met) + 21 tRNA(Phe) + 24 tRNA(Pro) + 50 tRNA(Ser) + 38 tRNA(Thr) + tRNA(Trp) + 59 tRNA(Val) + 40 tRNA(Asp) + 55 tRNA (Glu) + PAS_chr3_0365_peptide | cytoplasm | - | - | -